A KEGG organism pathway
Organism: Streptomyces sp. MOE7 (Prokaryotes > Bacteria > Actinomycetota > Streptomyces)
The steps and any description are KEGG's general ones. This genome's genes are matched to them by orthology.

## Reactions
Succinate + Quinone => Fumarate + Hydroquinone. Quinone + Succinate <=> Hydroquinone + Fumarate (R02164, EC 1.3.5.1). Catalysed by succinate dehydrogenase flavoprotein subunit: STRMOE7_25070, sdhA (STRMOE7_11030), STRMOE7_24095; succinate dehydrogenase iron-sulfur subunit: STRMOE7_25065, STRMOE7_11035, STRMOE7_24090; succinate dehydrogenase cytochrome b subunit: STRMOE7_11025, STRMOE7_24105; succinate dehydrogenase membrane anchor subunit: STRMOE7_24100.
Ubiquinone + NADH + H+ => Ubiquinol + NAD+. Ubiquinone + NADH + H+ + 4 H+ <=> Ubiquinol + NAD+ + 4 H+ (R11945, EC 7.1.1.2). Catalysed by NADH-quinone oxidoreductase subunit A: STRMOE7_17865, STRMOE7_18025; NADH-quinone oxidoreductase subunit B: STRMOE7_17860, STRMOE7_18020; NADH-quinone oxidoreductase subunit D: STRMOE7_22025; NADH-quinone oxidoreductase subunit E: STRMOE7_18005; NADH-quinone oxidoreductase subunit F: STRMOE7_18000; NADH-quinone oxidoreductase subunit H: STRMOE7_17850, STRMOE7_17990; NADH-quinone oxidoreductase subunit I: STRMOE7_17845, STRMOE7_17985; NADH-quinone oxidoreductase subunit J: STRMOE7_17840, STRMOE7_17980; NADH-quinone oxidoreductase subunit K: STRMOE7_17975, STRMOE7_17835; NADH-quinone oxidoreductase subunit L: STRMOE7_17830, STRMOE7_17970; NADH-quinone oxidoreductase subunit M: STRMOE7_17825, STRMOE7_17965; NADH-quinone oxidoreductase subunit N: STRMOE7_17820, STRMOE7_17960.

## Other genes on the map
STRMOE7_18455: FAD-dependent oxidoreductase [K03885; EC 1.6.5.9]
STRMOE7_16065: NADH dehydrogenase [K03885; EC 1.6.5.9]
STRMOE7_33665: FAD-dependent oxidoreductase [K03885; EC 1.6.5.9]
STRMOE7_05960: FAD-dependent oxidoreductase [K03885; EC 1.6.5.9]
STRMOE7_11525: ubiquinol-cytochrome C reductase [K03890; EC 7.1.1.8]
STRMOE7_11520: ubiquinol-cytochrome c reductase cytochrome b subunit [K03891; EC 7.1.1.8]
STRMOE7_04410: ubiquinol-cytochrome c reductase cytochrome b subunit [K03891; EC 7.1.1.8]
STRMOE7_11530: cystathionine beta-lyase [K03889; EC 7.1.1.8]
STRMOE7_10460: protoheme IX farnesyltransferase [K02257; EC 2.5.1.141]
STRMOE7_11550: cytochrome C oxidase subunit IV [K27109; EC 7.1.1.9]
STRMOE7_11535: cytochrome B [K02276; EC 7.1.1.9]
STRMOE7_03440: cytochrome c oxidase subunit I [K02274; EC 7.1.1.9]
STRMOE7_12520: cytochrome c oxidase subunit I [K02274; EC 7.1.1.9]
STRMOE7_11555: cytochrome c oxidase subunit I [K02274; EC 7.1.1.9]
STRMOE7_04420: cytochrome c oxidase subunit I [K02274; EC 7.1.1.9]
STRMOE7_11560: cytochrome c oxidase subunit II [K02275; EC 7.1.1.9]
STRMOE7_10445: cytochrome B [K02259; EC 1.17.99.9]
STRMOE7_00915: cytochrome ubiquinol oxidase subunit I [K00425; EC 7.1.1.7]
STRMOE7_20190: cytochrome ubiquinol oxidase subunit I [K00425; EC 7.1.1.7]
STRMOE7_00910: cytochrome BD oxidase subunit II [K00426; EC 7.1.1.7]
STRMOE7_20195: cytochrome d ubiquinol oxidase subunit II [K00426; EC 7.1.1.7]
STRMOE7_26315: ATP synthase subunit alpha [K02111; EC 7.1.2.2, 7.2.2.1]
STRMOE7_26325: F0F1 ATP synthase subunit beta [K02112; EC 7.1.2.2, 7.2.2.1]
STRMOE7_26320: F0F1 ATP synthase subunit gamma [K02115]
STRMOE7_26310: F0F1 ATP synthase subunit delta [K02113]
STRMOE7_26330: ATP synthase F1 subunit epsilon [K02114]
STRMOE7_26295: ATP synthase F0 subunit A [K02108]
STRMOE7_26305: F0F1 ATP synthase subunit B [K02109]
STRMOE7_26300: ATP synthase F0 subunit C [K02110]
STRMOE7_01865: ATPase [K02117; EC 7.1.2.2, 7.2.2.1]
STRMOE7_01870: V-type ATP synthase subunit B [K02118]
STRMOE7_01845: ATPase [K02123]
STRMOE7_01850: ATPase [K02124]
STRMOE7_21930: inorganic pyrophosphatase [K01507; EC 3.6.1.1]
STRMOE7_22710: RNA degradosome polyphosphate kinase [K00937; EC 2.7.4.1]
STRMOE7_04330: polyphosphate kinase 2 [K22468; EC 2.7.4.34]

Name of this pathway: Oxidative phosphorylation - Streptomyces sp. MOE7
KEGG pathway stro00190
Class: Metabolism > Energy metabolism

## Modules complete in this genome
Succinate dehydrogenase, prokaryotes (M00149)
Cytochrome bc1 complex respiratory unit (M00151)
Cytochrome c oxidase, prokaryotes (M00155)
F-type ATPase, prokaryotes and chloroplasts (M00157)
